bin_003 (David-Lee86/min-com-choc): mannosylglucosylglycerate biosynthesis I
Organism: an organism or community that the file does not name
3 reactions and 1 gene.

1. UDP-glucose glucosyl-3-phosphoglycerate synthase
   UDP-α-D-glucose + 3-phospho-D-glycerate => 2-O-(α-D-glucopyranosyl)-3-phospho-D-glycerate + UDP + H+  (cytosol)
   Genes: bin_003_contig3_322841_324061_+

2. mannosylflucosyl-3-phosphoglycerate synthase
   GDP-α-D-mannose + 2-O-(α-D-glucopyranosyl)-3-phospho-D-glycerate => GDP + 2-[2-O-(α-D-mannopyranosyl)-(1→2)-α-D-glucopyranosyl]-3-phospho-D-glycerate + H+  (cytosol)

3. 2-(alpha-D-glucopyranosyl)-3-phospho-D-glycerate phosphatase
   2-[2-O-(α-D-mannopyranosyl)-(1→2)-α-D-glucopyranosyl]-3-phospho-D-glycerate + H2O => 2-[2-O-(α-D-mannopyranosyl)-(1→2)-α-D-glucopyranosyl]-D-glycerate + phosphate  (cytosol)